AGORA2 Staphylococcus aureus M1103: Beta-alanine metabolism
Organism: Staphylococcus aureus M1103
4 reactions and 3 genes.

1. Aminobutyraldehyde Dehydrogenase (ABUTD), EC 1.2.1.-, 1.2.1.19, 1.2.1.3
   4-Aminobutanal + Water + Nicotinamide adenine dinucleotide → 4-Aminobutanoate + 2 proton + Nicotinamide adenine dinucleotide - reduced  (cytosol)
   Genes: U5S_RS05140 or U5S_RS04180

2. 4-Aminobutyraldehyde:nad[c]+ oxidoreductase (ABUTR), EC 1.2.1.3
   4-Aminobutanal + Water + Nicotinamide adenine dinucleotide phosphate ⇌ 4-Aminobutanoate + 2 proton + Nicotinamide adenine dinucleotide phosphate - reduced  (cytosol)
   Genes: U5S_RS04180 or U5S_RS05140

3. Aspartate 1-Decarboxylase (ASP1DC), EC 4.1.1.11, 4.1.1.15
   L-aspartate + proton → beta-alanine + Carbon dioxide  (cytosol)
   Genes: 1158469.3.676.peg

4. Beta-Aminopropion Aldehyde:NAD+ Oxidoreductase (BAMPPALDOX)
   beta-Aminopropion aldehyde + Water + Nicotinamide adenine dinucleotide → beta-alanine + 2 proton + Nicotinamide adenine dinucleotide - reduced  (cytosol)
   Genes: U5S_RS05140 or U5S_RS04180

Genes: U5S_RS05140, U5S_RS04180, 1158469.3.676.peg